Pyruvate metabolism in Firmicutes bacterium CAG:582
Subsystem of 1262997.0 (lanl/friendlyNets), a genome-scale metabolic model of Firmicutes bacterium CAG:582. It holds 4 reactions and 3 genes.
The model file names no subsystems; reactions are grouped by the subsystem or pathway that their identifiers have in BiGG, VMH, KEGG or MetaCyc, so a group may be only a fragment of its pathway.

1. (R)-S-Lactoylglutathione hydrolase, EC 3.1.2.6
   (R)-S-Lactoylglutathione + H2O → GSH + D-Lactate + H+  (cytosol)
   Genes: CDB27919.1

2. Acetyl-CoA:formate C-acetyltransferase, EC 2.3.1.54
   Acetyl-CoA + Formate → CoA + Pyruvate  (cytosol)
   Genes: CDB27994.1

3. ATP:pyruvate,phosphate phosphotransferase, EC 2.7.9.1
   ATP + Phosphate + Pyruvate → PPi + AMP + Phosphoenolpyruvate + 2 H+  (cytosol)
   Genes: CDB28384.1

4. (S)-Malate:(acceptor) oxidoreductase, EC 1.1.5.4
   Oxaloacetate + FADH2 → L-Malate + FAD + H+  (cytosol)